Lactobacillus plantarum strain Nizo2263 (Tjmoutinho/Lactobacillus): Alanine, aspartate and glutamate metabolism
Organism: Lactiplantibacillus plantarum
14 reactions and 19 genes.
The model file names no subsystems; reactions are grouped by the subsystem or pathway that their identifiers have in BiGG, VMH, KEGG or MetaCyc, so a group may be only a fragment of its pathway.

1. Succinate-semialdehyde:NADP+ oxidoreductase, EC 1.2.1.16, 1.2.1.79
   H2O + NADP + 4-Oxobutanoate → NADPH + Succinate + 2 H+  (cytosol)
   Genes: 1590_._237_._peg_._2341

2. N-Acetyl-L-aspartate amidohydrolase, EC 3.5.1.15
   H2O + N-Acetyl-L-aspartate ⇌ Acetate + L-Aspartate  (cytosol)
   Genes: 1590_._237_._peg_._2846

3. L-aspartate:L-glutamine amido-ligase (AMP-forming), EC 6.3.5.4
   H2O + ATP + L-Aspartate + L-Glutamine → PPi + AMP + L-Glutamate + 2 H+ + L-Asparagine  (cytosol)
   Genes: 1590_._237_._peg_._1910

4. L-Glutamate:ammonia ligase (ADP-forming), EC 6.3.1.2
   ATP + NH3 + L-Glutamate → ADP + Phosphate + L-Glutamine + H+  (cytosol)
   Genes: 1590_._237_._peg_._2428

5. L-Glutamate:NADP+ oxidoreductase (deaminating), EC 1.4.1.3, 1.4.1.4
   H2O + NADP + L-Glutamate ⇌ NADPH + NH3 + 2-Oxoglutarate + H+  (cytosol)
   Genes: 1590_._237_._peg_._3191

6. L-Aspartate:2-oxoglutarate aminotransferase, EC 2.6.1.1
   2-Oxoglutarate + L-Aspartate ⇌ L-Glutamate + Oxaloacetate  (cytosol)
   Genes: 1590_._237_._peg_._1995 or 1590_._237_._peg_._2572 or 1590_._237_._peg_._2792 or 1590_._237_._peg_._2793 or 1590_._237_._peg_._2994 or 1590_._237_._peg_._2996 or 1590_._237_._peg_._3094

7. L-glutamate 1-carboxy-lyase (4-aminobutanoate-forming), EC 4.1.1.15
   L-Glutamate + H+ → CO2 + GABA  (cytosol)
   Genes: 1590_._237_._peg_._1210

8. L-Asparagine amidohydrolase, EC 3.5.1.1, 3.5.1.38
   H2O + L-Asparagine → NH3 + L-Aspartate  (cytosol)
   Genes: 1590_._237_._peg_._2747

9. L-Aspartate:ammonia ligase (AMP-forming), EC 6.3.1.1, 6.3.5.4
   ATP + NH3 + L-Aspartate → PPi + AMP + 2 H+ + L-Asparagine  (cytosol)
   Genes: 1590_._237_._peg_._1930

10. L-Citrulline:L-aspartate ligase (AMP-forming), EC 6.3.4.5
   ATP + L-Aspartate + Citrulline ⇌ PPi + AMP + 2 H+ + L-Argininosuccinate  (cytosol)
   Genes: 1590_._237_._peg_._2079

11. 2-(Nomega-L-arginino)succinate arginine-lyase (fumarate-forming), EC 4.3.2.1
   L-Argininosuccinate ⇌ L-Arginine + Fumarate  (cytosol)
   Genes: 1590_._237_._peg_._2078

12. L-Aspartate ammonia-lyase, EC 3.5.1.38, 4.3.1.1
   L-Aspartate ⇌ NH3 + Fumarate  (cytosol)
   Genes: 1590_._237_._peg_._1124

13. Succinate-semialdehyde:NAD+ oxidoreductase, EC 1.2.1.16, 1.2.1.24
   H2O + NAD + 4-Oxobutanoate → NADH + Succinate + 2 H+  (cytosol)
   Genes: 1590_._237_._peg_._2341

14. Carbon-dioxide:ammonia ligase (ADP-forming,carbamate-phosphorylating), EC 6.3.4.16, 6.3.4.16-
   H2O + 2 ATP + CO2 + NH3 ⇌ 2 ADP + Phosphate + 3 H+ + Carbamoylphosphate  (cytosol)
   Genes: 1590_._237_._peg_._1580